Sulfur metabolism in Caenorhabditis elegans
Subsystem of mergedModel (LewisLabUCSD/celegans_reconciliation), a genome-scale metabolic model of Caenorhabditis elegans. It holds 10 reactions and 13 genes.

1. Thiosulfate sulfurtransferase (R_CYANST_c), EC 2.8.1.1
   Thiosulfate + Hydrogen cyanide => Sulfite + 2 H+ + Thiocyanate  (cytosol)
   Genes: (mpst-7) or (mpst-4) or (mpst-1) or (mpst-3) or (mpst-2)
   Note: Synonyms: Thiosulfate thiotransferase, Thiosulfate cyanide transsulfurase, Rhodanese
proteins: R186.6, F11G11.9, D2023.5, H12D21.7, H12D21.4
citations:

2. Sulfite:oxygen oxidoreductase (RM00533)
   H2O [cytosol] + Sulfite [cytosol] + O2 [mitochondrion] => Hydrogen peroxide [mitochondrion] + Sulfate [cytosol]
   Genes: suox-1
   Note: GENE_LIST: suox-1
Equation: so3[c] + o2[m] + h2o[c] = so4[c] + h2o2[m]

3. Sulfite:ferricytochrome-c oxidoreductase (RMC0054)
   H2O [cytosol] + Sulfite [cytosol] + 2 Ferricytochrome c [mitochondrion] => Sulfate [cytosol] + 2 H+ [cytosol] + 2 Ferrocytochrome C [mitochondrion]
   Genes: suox-1
   Note: GENE_LIST: suox-1
Equation: (2.0) ficytC[m] + h2o[c] + so3[c] = (2.0) focytC[m] + (2.0) h[c] + so4[c]

4. 3-Phospho-5-adenylyl sulfate 3-phosphohydrolase (RC00508)
   H2O + 3-Phosphoadenylyl sulfate => Adenosine 5-phosphosulfate + Phosphate  (cytosol)
   Genes: bpnt-1 or gpap-1
   Note: GENE_LIST: tag-231; Y6B3B.5
Equation: [c] : h2o + paps = aps + pi

5. Sulfide:quinone oxidoreductase (RMC0077)
   Hydrogen sulfide + Ubiquinone => Ubiquinol + Sulfur  (mitochondrion)
   Genes: sqrd-1
   Note: GENE_LIST: sqrd-1
Equation: [m] : h2s + q = s + qh2

6. sulfur dioxygenase (RM00781)
   H2O + O2 + Sulfur => Sulfite + 2 H+  (mitochondrion)
   Genes: ethe-1
   Note: GENE_LIST: ethe-1
Equation: [m] : s + o2 + h2o = so3 + (2) h

7. Thiosulfate:thiol sulfurtransferase (RM01875)
   Oxidized glutathione + Sulfite + Hydrogen sulfide <=> Thiosulfate + 2 Reduced glutathione  (mitochondrion)
   Genes: unknown gene
   Note: GENE_LIST:
Equation: [m] : so3 + h2s + gthox = tsul + (2) gthrd

8. Thiosulfate sulfurtransferase (R_CYANST_m), EC 2.8.1.1
   Thiosulfate + Hydrogen cyanide => Sulfite + 2 H+ + Thiocyanate  (mitochondrion)
   Genes: mpst-3
   Note: Synonyms: Thiosulfate thiotransferase, Thiosulfate cyanide transsulfurase, Rhodanese
proteins: H12D21.7
citations:

9. Thiosulfate oxidation (cytochrome c reducing) (RM10151)
   5 H2O + Thiosulfate + 8 Ferricytochrome c => 2 Sulfate + 10 H+ + 8 Ferrocytochrome C  (mitochondrion)
   Genes: cyc-2.1 or cyc-2.2
   Note: GENE_LIST: cyc-2.2; cyc-2.1
Equation: [m] : tsul + (5.0) h2o + (8.0) ficytC = (2.0) so4 + (8.0) focytC + (10.0) h

10. sulfide transport to and from mitochondrion (TCM5008)
   Hydrogen sulfide [mitochondrion] <=> Hydrogen sulfide [cytosol]
   Genes: ND
   Note: GENE_LIST:
Equation: h2s[m] = h2s[c]